One subsystem of EMBL GEMs Streptomyces tsukubensis NRRL18488, a genome-scale metabolic model of Streptomyces tsukubensis NRRL18488: 3 reactions and 3 genes.
The model file names no subsystems; reactions are grouped by the subsystem or pathway that their identifiers have in BiGG, VMH, KEGG or MetaCyc, so a group may be only a fragment of its pathway.

1. DCTP deaminase, EC 3.5.4.13
   CTP + H+ + H2O => Ammonium + UTP  (cytosol)
   Genes: dcd [WP_006347809_1]

2. Nucleoside-triphosphatase (UTP), EC 3.6.1.5
   H2O + UTP => H+ + Phosphate + UDP  (cytosol)
   Genes: WP_006347292.1

3. Thymidylate synthase (FAD dependent), EC 2.1.1.148
   DUMP + H+ + 5,10-Methylenetetrahydrofolate + NADPH => DTMP + NADP+ + 5,6,7,8-Tetrahydrofolate  (cytosol)
   Genes: thyX [WP_006346207_1]

Genes: dcd, WP_006347292.1, thyX

Subsystem: Pyrimidine metabolism